A KEGG organism pathway
Organism: Streptococcus pneumoniae SPN034156 (serotype 3) (Prokaryotes > Bacteria > Bacilli > Streptococcus)
Derived from the reference map by orthology, which does not show that the pathway is active here.

Reaction sequence 1
1. D-Galactose <=> alpha-D-Galactose (R10619, EC 5.1.3.3). Catalysed by aldose 1-epimerase: SPN034156_11710.
2. alpha-D-Galactose => alpha-D-Galactose 1-phosphate. ATP + alpha-D-Galactose <=> ADP + alpha-D-Galactose 1-phosphate (R01092, EC 2.7.1.6). Catalysed by galactokinase: galK (SPN034156_06990).
3. alpha-D-Galactose 1-phosphate + UDP-glucose <=> UDP-alpha-D-galactose + D-Glucose 1-phosphate. UDP-glucose + alpha-D-Galactose 1-phosphate <=> D-Glucose 1-phosphate + UDP-alpha-D-galactose (R00955, EC 2.7.7.12). Catalysed by UDPglucose--hexose-1-phosphate uridylyltransferase: galT (SPN034156_06980).
4. UDP-alpha-D-galactose <=> UDP-glucose. UDP-glucose <=> UDP-alpha-D-galactose (R00291, EC 5.1.3.2). Catalysed by UDP-glucose 4-epimerase: galE (SPN034156_04980), SPN034156_07120.

Further reactions
- D-Tagatose 6-phosphate <=> D-Tagatose 1,6-bisphosphate. D-Tagatose 6-phosphate + ATP <=> D-Tagatose 1,6-bisphosphate + ADP (R03236, EC 2.7.1.11, 2.7.1.144). Catalysed by 6-phosphofructokinase 1: pfk (SPN034156_18520); tagatose 6-phosphate kinase: lacC2 (SPN034156_01560).
- D-Tagatose 1,6-bisphosphate <=> Glycerone phosphate + D-Glyceraldehyde 3-phosphate (R01069, EC 4.1.2.40). Catalysed by tagatose 1,6-diphosphate aldolase: lacD2 (SPN034156_01550).
- D-Tagatose 6-phosphate <=> D-Tagatose 1,6-bisphosphate. CTP + D-Tagatose 6-phosphate <=> CDP + D-Tagatose 1,6-bisphosphate (R03237, EC 2.7.1.11). Catalysed by 6-phosphofructokinase 1: pfk.
- D-Tagatose 6-phosphate <=> D-Tagatose 1,6-bisphosphate. UTP + D-Tagatose 6-phosphate <=> UDP + D-Tagatose 1,6-bisphosphate (R03238, EC 2.7.1.11). Catalysed by 6-phosphofructokinase 1: pfk.
- D-Tagatose 6-phosphate <=> D-Tagatose 1,6-bisphosphate. ITP + D-Tagatose 6-phosphate <=> IDP + D-Tagatose 1,6-bisphosphate (R03239, EC 2.7.1.11). Catalysed by 6-phosphofructokinase 1: pfk.
- Lactose => alpha-D-Glucose + D-Galactose. Lactose + H2O <=> alpha-D-Glucose + D-Galactose (R01678, EC 3.2.1.23). Catalysed by beta-galactosidase: SPN034156_16420.
- alpha-D-Glucose <=> alpha-D-Glucose 6-phosphate. ATP + alpha-D-Glucose <=> ADP + alpha-D-Glucose 6-phosphate (R01786, EC 2.7.1.2). Catalysed by glucokinase: glkA (SPN034156_16620).
- Lactose => Lactose 6'-phosphate. Protein N(pi)-phospho-L-histidine + Lactose <=> Protein histidine + Lactose 6'-phosphate (R04393, EC 2.7.1.207). Catalysed by lactose PTS system EIIA component: lacF (SPN034156_01530), SPN034156_15020; lactose PTS system EIICB component: lacE2 (SPN034156_01520), SPN034156_15040.
- Lactose 6'-phosphate => D-Galactose 6-phosphate. Lactose 6'-phosphate + H2O <=> beta-D-Glucose + D-Galactose 6-phosphate (R03256, EC 3.2.1.85). Catalysed by 6-phospho-beta-galactosidase: lacG2 (SPN034156_01510), SPN034156_15030.
- D-Galactose 6-phosphate <=> D-Tagatose 6-phosphate (R03240, EC 5.3.1.26). Catalysed by galactose-6-phosphate isomerase: lacB1 (SPN034156_01570), lacA (SPN034156_01580).
- Galactan => D-Galactose. Galactan + H2O <=> D-Galactose + Galactan (R01105, EC 3.2.1.23). Catalysed by beta-galactosidase: SPN034156_16420; beta-galactosidase: SPN034156_11650.
- alpha-D-Galactosyl-(1->3)-1D-myo-inositol <=> D-Galactose + myo-Inositol. alpha-D-Galactosyl-(1->3)-1D-myo-inositol + H2O <=> myo-Inositol + D-Galactose (R01194, EC 3.2.1.22). Catalysed by alpha-galactosidase: aga (SPN034156_07420).
- Raffinose => Sucrose. Raffinose + H2O <=> D-Galactose + Sucrose (R01103, EC 3.2.1.22). Catalysed by alpha-galactosidase: aga.
- Sucrose => D-Glucose + D-Fructose. Sucrose + H2O <=> D-Fructose + D-Glucose (R00801, EC 3.2.1.26). Catalysed by beta-fructofuranosidase: scrB (SPN034156_06030), SPN034156_06500.
- Raffinose => Melibiose. Raffinose + H2O <=> Melibiose + D-Fructose (R02410, EC 3.2.1.26). Catalysed by beta-fructofuranosidase: scrB, SPN034156_06500.
- Melibiose => D-Galactose + D-Glucose. Melibiose + H2O <=> D-Galactose + D-Glucose (R01101, EC 3.2.1.22). Catalysed by alpha-galactosidase: aga.
- Stachyose => D-Galactose + Raffinose. Stachyose + H2O <=> Raffinose + D-Galactose (R03634, EC 3.2.1.22). Catalysed by alpha-galactosidase: aga.
- Stachyose => D-Gal alpha 1->6D-Gal alpha 1->6D-Glucose. Stachyose + H2O <=> D-Gal alpha 1->6D-Gal alpha 1->6D-Glucose + D-Fructose (R03635, EC 3.2.1.26). Catalysed by beta-fructofuranosidase: scrB, SPN034156_06500.
- D-Gal alpha 1->6D-Gal alpha 1->6D-Glucose => Melibiose + D-Galactose. D-Gal alpha 1->6D-Gal alpha 1->6D-Glucose + H2O <=> D-Galactose + Melibiose (R05549, EC 3.2.1.22). Catalysed by alpha-galactosidase: aga.
- D-Glucose 1-phosphate <=> UDP-glucose. UTP + D-Glucose 1-phosphate <=> Diphosphate + UDP-glucose (R00289, EC 2.7.7.9). Catalysed by UTP--glucose-1-phosphate uridylyltransferase: hasC (SPN034156_09270), cap3C (SPN034156_14170).
- D-Glucose 1-phosphate <=> alpha-D-Glucose 6-phosphate (R00959, EC 5.4.2.2). Catalysed by phosphoglucomutase: pgmA (SPN034156_03990), pgm (SPN034156_14180).
- 3-beta-D-Galactosyl-sn-glycerol <=> Glycerol + D-Galactose. 3-beta-D-Galactosyl-sn-glycerol + H2O <=> D-Galactose + Glycerol (R01104, EC 3.2.1.22). Catalysed by alpha-galactosidase: aga.
- Epimelibiose <=> D-Mannose + D-Galactose. Epimelibiose + H2O <=> D-Mannose + D-Galactose (R01329, EC 3.2.1.22). Catalysed by alpha-galactosidase: aga.
- Melibiitol <=> D-Sorbitol + D-Galactose. Melibiitol + H2O <=> D-Sorbitol + D-Galactose (R02926, EC 3.2.1.22). Catalysed by alpha-galactosidase: aga.
- N-Acetyl-D-galactosamine => N-Acetyl-D-galactosamine 6-phosphate. N-Acetyl-D-galactosamine + Protein N(pi)-phospho-L-histidine <=> N-Acetyl-D-galactosamine 6-phosphate + Protein histidine (R08366, EC 2.7.1.-). Catalysed by N-acetylgalactosamine PTS system EIIA component: SPN034156_13880; N-acetylgalactosamine PTS system EIIB component: agaV (SPN034156_13900); N-acetylgalactosamine PTS system EIIC component: agaW (SPN034156_13910); N-acetylgalactosamine PTS system EIID component: agaD (SPN034156_13920).
- D-Galactosamine 6-phosphate => D-Tagatose 6-phosphate. D-Galactosamine 6-phosphate + H2O <=> D-Tagatose 6-phosphate + Ammonia (R08365, EC 3.5.99.-). Catalysed by D-galactosamine 6-phosphate deaminase/isomerase: agaS (SPN034156_11700).
- D-Galactosamine => D-Galactosamine 6-phosphate. D-Galactosamine + Protein N(pi)-phospho-L-histidine <=> D-Galactosamine 6-phosphate + Protein histidine (R08367, EC 2.7.1.-). Catalysed by N-acetylgalactosamine PTS system EIIA component: SPN034156_13880.

Name of this pathway: Galactose metabolism - Streptococcus pneumoniae SPN034156 (serotype 3)
KEGG pathway spne00052
Class: Metabolism > Carbohydrate metabolism

Modules complete in this genome
- Galactose degradation, Leloir pathway, galactose => alpha-D-glucose-1P (M00632)
- UDP-Gal biosynthesis, Gal => UDP-Gal (M00554)
